Pathway: Selenocompound metabolism - Helicobacter pylori Aklavik117
KEGG pathway hpya00450
Organism: Helicobacter pylori Aklavik117 (Prokaryotes > Bacteria > Campylobacterota > Helicobacter)
Projected from a reference pathway through KEGG orthologs, so not all of it need apply to this organism.
Class: Metabolism > Metabolism of other amino acids

## Reactions
  L-Seryl-tRNA(Sec) + Selenophosphoric acid => L-Selenocysteinyl-tRNA(Sec). L-Seryl-tRNA(Sec) + Selenophosphoric acid <=> L-Selenocysteinyl-tRNA(Sec) + Orthophosphate (R08219, EC 2.9.1.1). Catalysed by L-seryl-tRNA(Ser) seleniumtransferase: HPAKL117_07285.
  L-Selenocystathionine => Selenohomocysteine. L-Selenocystathionine + H2O <=> Selenohomocysteine + Ammonia + Pyruvate (R04941, EC 4.4.1.13). Catalysed by cysteine-S-conjugate beta-lyase: HPAKL117_00515.
  L-Selenomethionine => Selenomethionyl-tRNA(Met). ATP + L-Selenomethionine + tRNA(Met) <=> AMP + Diphosphate + Selenomethionyl-tRNA(Met) (R04773, EC 6.1.1.10). Catalysed by methionyl-tRNA synthetase: HPAKL117_04850.
  Selenite => Hydrogen selenide. Hydrogen selenide + 3 NADP+ + 3 H2O <=> Selenite + 3 NADPH + 5 H+ (R03596, EC 1.8.1.9). Catalysed by thioredoxin reductase (NADPH): HPAKL117_05500, HPAKL117_03955.
  Methylselenic acid => Methaneselenol. 2 NADPH + 2 H+ + Methylselenic acid <=> 2 NADP+ + 2 H2O + Methaneselenol (R09372, EC 1.8.1.9). Catalysed by thioredoxin reductase (NADPH): HPAKL117_05500, HPAKL117_03955.
